Cardiolipin Biosynthesis CL(18:0/18:0/18:0/16:1(9Z)) (SMP0078218, PW079234)

Organism: Bos taurus
Category: Metabolite Pathway / Metabolic
Propagated by homology from SMP0028020

Description
Cardiolipin (CL) is an important component of the inner mitochondrial membrane where it constitutes about 20% of the total lipid composition. It is essential for the optimal function of numerous enzymes that are involved in mitochondrial energy metabolism. (Wikipedia) Cardiolipin biosynthesis occurs mainly in the mitochondria, but there also exists an alternative synthesis route for CDP-diacylglycerol that takes place in the endoplasmic reticulum. This second route may supplement this pathway. All membrane-localized enzymes are coloured dark green in the image. First, dihydroxyacetone phosphate (or glycerone phosphate) from glycolysis is used by the cytosolic enzyme glycerol-3-phosphate dehydrogenase [NAD(+)] to synthesize sn-glycerol 3-phosphate. Second, the mitochondrial outer membrane enzyme glycerol-3-phosphate acyltransferase esterifies an acyl-group to the sn-1 position of sn-glycerol 3-phosphate to form 1-acyl-sn-glycerol 3-phosphate (lysophosphatidic acid or LPA). Third, the enzyme 1-acyl-sn-glycerol-3-phosphate acyltransferase converts LPA into phosphatidic acid (PA or 1,2-diacyl-sn-glycerol 3-phosphate) by esterifying an acyl-group to the sn-2 position of the glycerol backbone. PA is then transferred to the inner mitochondrial membrane to continue cardiolipin synthesis. Fourth, magnesium-dependent phosphatidate cytidylyltransferase catalyzes the conversion of PA into CDP-diacylglycerol. Fifth, CDP-diacylglycerol--glycerol-3-phosphate 3-phosphatidyltransferase synthesizes phosphatidylglycerophosphate (PGP). Sixth, phosphatidylglycerophosphatase and protein-tyrosine phosphatase dephosphorylates PGP to form phosphatidylglycerol (PG). Last, cardiolipin synthase catalyzes the synthesis of cardiolipin by transferring a phosphatidyl group from a second CDP-diacylglycerol to PG. It requires a divalent metal cation cofactor.

Steps
1. NADH + Dihydroxyacetone phosphate + Hydrogen Ion => NAD + Glycerol 3-phosphate; catalyst: Glycerol-3-phosphate dehydrogenase [NAD(+)], cytoplasmic (GPD1)
2. Stearoyl-CoA + Glycerol 3-phosphate => Coenzyme A + LPA(18:0/0:0); catalyst: Dihydroxyacetone phosphate acyltransferase (GNPAT)
3. Stearoyl-CoA + LPA(18:0/0:0) => Coenzyme A + PA(18:0/18:0); catalyst: 1-acyl-sn-glycerol-3-phosphate acyltransferase delta (AGPAT4)
4. Transport: PA(18:0/18:0) [Mitochondrial Outer Membrane] => PA(18:0/18:0) [Mitochondrial Inner Membrane]
5. Cytidine triphosphate + PA(18:0/18:0) => Pyrophosphate + CDP-DG(18:0/18:0); catalyst: Phosphatidate cytidylyltransferase 2 (CDS2); EC 2.7.7.41
6. CDP-DG(18:0/18:0) + Glycerol 3-phosphate => Cytidine monophosphate + PGP(18:0/18:0); catalyst: CDP-diacylglycerol--glycerol-3-phosphate 3-phosphatidyltransferase, mitochondrial (PGS1); EC 2.7.8.5
7. Water + PGP(18:0/18:0) => PG(18:0/18:0) + Phosphate; catalyst: Protein tyrosine phosphatase, mitochondrial 1 (PTPMT1)
8. PG(18:0/18:0) + CDP-DG(18:0/16:1(9Z)) => Cytidine monophosphate + CL(18:0/18:0/18:0/16:1(9Z)); catalyst: CRLS1 protein (CRLS1)

Linked pathways
Glycolysis via Dihydroxyacetone phosphate

Proteins
Glycerol-3-phosphate dehydrogenase [NAD(+)], cytoplasmic (GPD1, Q5EA88); Phosphatidate cytidylyltransferase 2 (CDS2, A0JNC1); Dihydroxyacetone phosphate acyltransferase (GNPAT, A4IF87); CDP-diacylglycerol--glycerol-3-phosphate 3-phosphatidyltransferase, mitochondrial (PGS1, Q2KJ28); CRLS1 protein (CRLS1, A5PJS7); Protein tyrosine phosphatase, mitochondrial 1 (PTPMT1, Q2NKZ7); 1-acyl-sn-glycerol-3-phosphate acyltransferase delta (AGPAT4, Q5E9R2)

Metabolites
CDP-DG(18:0/16:1(9Z)); CDP-DG(18:0/18:0); CL(18:0/18:0/18:0/16:1(9Z)); Coenzyme A; Cytidine monophosphate; Cytidine triphosphate; Dihydroxyacetone phosphate; Glycerol 3-phosphate; Hydrogen Ion; LPA(18:0/0:0); NAD; NADH; PA(18:0/18:0); PG(18:0/18:0); PGP(18:0/18:0); Phosphate; Pyrophosphate; Stearoyl-CoA; Water

References
PMID 22409430, PMID 16305752, PMID 19393038